Cardiolipin Biosynthesis CL(i-14:0/21:0/i-22:0/25:0) (SMP0253167, PW254935)

Organism: Homo sapiens
Category: Metabolite Pathway / Metabolic

Summary:
Cardiolipin (CL) is an important component of the inner mitochondrial membrane where it constitutes about 20% of the total lipid composition. It is essential for the optimal function of numerous enzymes that are involved in mitochondrial energy metabolism (Wikipedia). Cardiolipin biosynthesis occurs mainly in the mitochondria, but there also exists an alternative synthesis route for CDP-diacylglycerol that takes place in the endoplasmic reticulum. This second route may supplement this pathway. All membrane-localized enzymes are coloured dark green in the image. First, dihydroxyacetone phosphate (or glycerone phosphate) from glycolysis is used by the cytosolic enzyme glycerol-3-phosphate dehydrogenase [NAD(+)] to synthesize sn-glycerol 3-phosphate. Second, the mitochondrial outer membrane enzyme glycerol-3-phosphate acyltransferase esterifies an acyl-group to the sn-1 position of sn-glycerol 3-phosphate to form 1-acyl-sn-glycerol 3-phosphate (lysophosphatidic acid or LPA). Third, the enzyme 1-acyl-sn-glycerol-3-phosphate acyltransferase converts LPA into phosphatidic acid (PA or 1,2-diacyl-sn-glycerol 3-phosphate) by esterifying an acyl-group to the sn-2 position of the glycerol backbone. PA is then transferred to the inner mitochondrial membrane to continue cardiolipin synthesis. Fourth, magnesium-dependent phosphatidate cytidylyltransferase catalyzes the conversion of PA into CDP-diacylglycerol. Fifth, CDP-diacylglycerol--glycerol-3-phosphate 3-phosphatidyltransferase synthesizes phosphatidylglycerophosphate (PGP). Sixth, phosphatidylglycerophosphatase and protein-tyrosine phosphatase dephosphorylates PGP to form phosphatidylglycerol (PG). Last, cardiolipin synthase catalyzes the synthesis of cardiolipin by transferring a phosphatidyl group from a second CDP-diacylglycerol to PG. It requires a divalent metal cation cofactor.

Proteins:
Glycerol-3-phosphate dehydrogenase [NAD(+)], cytoplasmic (GPD1, P21695); 1-Acyl-sn-glycerol-3-phosphate acyltransferase epsilon (AGPAT5, Q9NUQ2); Phosphatidate cytidylyltransferase 2 (CDS2, O95674); CDP-diacylglycerol--glycerol-3-phosphate 3-phosphatidyltransferase, mitochondrial (PGS1, Q32NB8); Phosphatidylglycerophosphatase and protein-tyrosine phosphatase 1 (PTPMT1, Q8WUK0); Cardiolipin synthase (CRLS1, Q9UJA2); Glycerol-3-phosphate acyltransferase

Genes in the diagram:
GPAM

Metabolites:
Coenzyme A; Cytidine monophosphate; Cytidine triphosphate; Dihydroxyacetone phosphate; Glycerol 3-phosphate; Heneicosanoyl-CoA; Hydrogen Ion; Isotetradecanoyl-CoA; LysoPA(i-14:0/0:0); NAD; NADH; PG(16:0/16:0); Phosphate; Pyrophosphate; Water

Reactions among these elements:
1. Dihydroxyacetone phosphate + NADH => Glycerol 3-phosphate + NAD; catalyst: Glycerol-3-phosphate dehydrogenase [NAD(+)], cytoplasmic (GPD1)
2. Isotetradecanoyl-CoA + Glycerol 3-phosphate => Coenzyme A + LysoPA(i-14:0/0:0); catalyst: Glycerol-3-phosphate acyltransferase (GPAM)

References:
PMID 16678169, PMID 21173190, PMID 22409430, PMID 16460752, PMID 24549054, PMID 7772607, PMID 14702039, PMID 17974005